One subsystem of iCN718 strain model 470.1865, a genome-scale metabolic model of Acinetobacter baumannii strain 470.1865: 8 reactions and 7 genes.

1. Aspartate carbamoyltransferase, EC 2.1.3.2
   L-Aspartate + Carbamoyl phosphate <-> N-Carbamoyl-L-aspartate + H+ + Phosphate  (cytosol)
   Genes: ABAYE2578

2. DHR_1
   N-Carbamoyl-L-aspartate <-> (S)-Dihydroorotate + H2O + H+  (cytosol)
   Genes: ABAYE0128

3. Dihydoorotic acid dehydrogenase (quinone8)
   (S)-Dihydroorotate + Ubiquinone-8 -> Orotate C5H3N2O4 + Ubiquinol-8  (cytosol)
   Genes: ABAYE1278

4. Orotate phosphoribosyltransferase, EC 2.4.2.10
   Orotidine 5'-phosphate + Diphosphate <-> Orotate C5H3N2O4 + 5-Phospho-alpha-D-ribose 1-diphosphate  (cytosol)
   Genes: ABAYE0144

5. Dihydroorotic acid (menaquinone-8)
   (S)-Dihydroorotate + Menaquinone 8 -> Menaquinol 8 + Orotate C5H3N2O4  (cytosol)
   Genes: ABAYE1278

6. Orotidine-5'-phosphate decarboxylase, EC 4.1.1.23
   H+ + Orotidine 5'-phosphate -> CO2 + UMP C9H11N2O9P  (cytosol)
   Genes: ABAYE2058

7. Nucleoside-diphosphate kinase (ATP:UDP), EC 2.7.4.6
   ATP C10H12N5O13P3 + UDP C9H11N2O12P2 <-> ADP C10H12N5O10P2 + UTP C9H11N2O15P3  (cytosol)
   Genes: ABAYE3267

8. CTP synthase  NH3, EC 6.3.4.2
   ATP C10H12N5O13P3 + Ammonium + UTP C9H11N2O15P3 -> ADP C10H12N5O10P2 + CTP C9H12N3O14P3 + 2 H+ + Phosphate  (cytosol)
   Genes: pyrG [ABAYE1667]

Subsystem: Pyrimidine metabolism (De novo)